One subsystem of filtered-Reactions.tbl (DriesClose/Validation-PaRMMoSaHN), a genome-scale metabolic model of an organism or community that the file does not name: 11 reactions and 2 genes.

reaction | equation | compartment | EC | gene rule | PMID
ATP:NAD+ 2'-phosphotransferase | ATP + NAD → H+ + ADP + NADP | cytosol | 2.7.1.23 | NOEMGP_07460 | -
Glycerone phosphate phosphohydrolase (alkaline optimum) | H2O + Glycerone-phosphate → Phosphate + Glycerone | cytosol | 3.1.3.1 | NOEMGP_16755 | -
thiamin monophosphate phosphohydrolase | H2O + Thiamine phosphate → Phosphate + Thiamin | cytosol | 3.1.3.1 | NOEMGP_16755 | -
4-Nitrophenyl phosphate phosphohydrolase | H2O + 4-Nitrophenyl phosphate → Phosphate + PNP | cytosol | 3.1.3.1 | NOEMGP_16755 | -
2-Amino-4-hydroxy-6-(erythro-1,2,3-trihydroxypropyl) dihydropteridine triphosphate phosphohydrolase (alkaline optimum) | 3 H2O + 7,8-Dihydroneopterin 3'-triphosphate → 2 H+ + 3 Phosphate + Dihydroneopterin | cytosol | 3.1.3.1 | NOEMGP_16755 | -
NAD kinase (GTP) | NAD + GTP → H+ + NADP + GDP | cytosol | 2.7.1.23 | NOEMGP_07460 | -
NAD kinase (dATP) | NAD + dATP → H+ + NADP + dADP | cytosol | 2.7.1.23 | NOEMGP_07460 | -
NAD kinase (dGTP) | NAD + dGTP → H+ + NADP + dGDP | cytosol | 2.7.1.23 | NOEMGP_07460 | -
NAD kinase (dCTP) | NAD + dCTP → H+ + NADP + dCDP | cytosol | 2.7.1.23 | NOEMGP_07460 | -
NAD kinase (dTTP) | NAD + TTP → H+ + NADP + dTDP | cytosol | 2.7.1.23 | NOEMGP_07460 | -
alkaline phosphatase | H2O + ethylphosphate → Phosphate + Ethanol | cytosol | 3.1.3.1 | NOEMGP_16755 | -

Subsystem: NAD phosphorylation and dephosphorylation